L-valine Biosynthesis in an organism or community that the file does not name
Subsystem of Core_model_1_0_0_alpha (Subasree514/Flux_Simulations), a genome-scale metabolic model of an organism or community that the file does not name. It holds 5 reactions.

1. ACETOLACTSYN-RXN:Acetolactate synthase (ACETOLACTSYN_RXN_p), EC 2.2.1.6
   H+ + 2 Pyruvate -> 2-ACETO-LACTATE + CARBON-DIOXIDE  (plastid)

2. ACETOLACTREDUCTOISOM-RXN:Ketol-acid reductoisomerase (ACETOLACTREDUCTOISOM_RXN_p), EC 1.1.1.86
   2-ACETO-LACTATE + H+ + NADPH -> NADP + DIOH_ISOVALERATE  (plastid)

3. DIHYDROXYISOVALDEHYDRAT-RXN:Dihydroxy-acid dehydratase (DIHYDROXYISOVALDEHYDRAT_RXN_p), EC 4.2.1.9
   DIOH_ISOVALERATE -> 2-KETO-ISOVALERATE + H2O  (plastid)

4. BRANCHED-CHAINAMINOTRANSFERVAL-RXN:Branched-chain amino acid aminotransferase (BRANCHED_CHAINAMINOTRANSFERVAL_RXN_p), EC 2.6.1.42
   L-Valine + 2-KETOGLUTARATE <-> 2-KETO-ISOVALERATE + L-Glutamate  (plastid)

5. BRANCHED-CHAINAMINOTRANSFERVAL-RXN:Branched-chain amino acid aminotransferase (BRANCHED_CHAINAMINOTRANSFERVAL_RXN_m), EC 2.6.1.42
   L-Valine + 2-KETOGLUTARATE <-> 2-KETO-ISOVALERATE + L-Glutamate  (mitochondrion)